Pentose phosphate pathway in Klebsiella aerogenes (metagenomic species pangenome msp_0157)
Subsystem of Gut microbiome atlas model msp_0157, a genome-scale metabolic model of Klebsiella aerogenes (metagenomic species pangenome msp_0157). It holds 22 reactions.
The model file names no subsystems; reactions are grouped by the subsystem or pathway that their identifiers have in BiGG, VMH, KEGG or MetaCyc, so a group may be only a fragment of its pathway.

reaction | equation | compartment | EC | gene rule | PMID
rxn00772: ATP:D-ribose 5-phosphotransferase | ATP + D-Ribose => ADP + ribose-5-phosphate | cytosol | 2.7.1.15 | - | -
rxn00770: ATP:D-ribose-5-phosphate pyrophosphotransferase | ATP + ribose-5-phosphate => AMP + PRPP | cytosol | 2.7.6.1 | - | -
rxn00777: D-Ribose-5-phosphate ketol-isomerase | ribose-5-phosphate <=> D-Ribulose5-phosphate | cytosol | 5.3.1.6 | - | -
rxn01115: 6-Phospho-D-gluconate:NADP+ 2-oxidoreductase (decarboxylating) | NADP + 6-Phospho-D-gluconate <=> NADPH + CO2 + D-Ribulose5-phosphate | cytosol | 1.1.1.44 | - | -
rxn01116: D-Ribulose-5-phosphate 3-epimerase | D-Ribulose5-phosphate <=> D-Xylulose5-phosphate | cytosol | 5.1.3.1 | - | -
rxn03643: D-arabino-3-Hexulose 6-phosphate formaldehyde-lyase | Formaldehyde + D-Ribulose5-phosphate => D-arabino-6-Phospho-hex-3-ulose | cytosol | 4.1.2.- | - | -
rxn00778: D-Ribose 1,5-phosphomutase | Ribose 1-phosphate <=> ribose-5-phosphate | cytosol | 5.4.2.2, 5.4.2.7 | - | -
rxn00784: 2-Deoxy-D-ribose-5-phosphate acetaldehyde-lyase | deoxyribose-5-phosphate <=> Acetaldehyde + Glyceraldehyde3-phosphate | cytosol | 4.1.2.4 | - | -
rxn01200: Sedoheptulose-7-phosphate:D-glyceraldehyde-3-phosphate | Glyceraldehyde3-phosphate + Sedoheptulose7-phosphate => ribose-5-phosphate + D-Xylulose5-phosphate | cytosol | 2.2.1.1 | - | -
rxn01333: Sedoheptulose-7-phosphate:D-glyceraldehyde-3-phosphate | Glyceraldehyde3-phosphate + Sedoheptulose7-phosphate <=> D-fructose-6-phosphate + D-Erythrose4-phosphate | cytosol | 2.2.1.2 | - | -
rxn03884: 2-dehydro-3-deoxy-D-gluconate-6-phosphate | 2-Keto-3-deoxy-6-phosphogluconate <=> Pyruvate + Glyceraldehyde3-phosphate | cytosol | 4.1.2.14 | - | -
rxn01108: beta-D-Glucose:NAD+ 1-oxoreductase | NAD + beta-D-Glucose <=> NADH + H+ + Gluconolactone | cytosol | 1.1.1.47 | - | -
rxn01107: D-Glucono-1,5-lactone lactonohydrolase | H2O + Gluconolactone => H+ + GLCN | cytosol | 3.1.1.17 | - | -
rxn01109: beta-D-Glucose:NADP+ 1-oxoreductase | NADP + beta-D-Glucose <=> NADPH + H+ + Gluconolactone | cytosol | 1.1.1.47 | - | -
rxn01123: ATP:2-dehydro-3-deoxy-D-gluconate 6-phosphotransferase | ATP + 2-keto-3-deoxygluconate => ADP + 2-Keto-3-deoxy-6-phosphogluconate | cytosol | 2.7.1.45 | - | -
rxn01474: 6-Phospho-2-dehydro-D-gluconate:NAD+ 2-oxidoreductase | NADH + H+ + 6-Phospho-2-dehydro-D-gluconate => NAD + 6-Phospho-D-gluconate | cytosol | 1.1.1.43 | - | -
rxn01475: 6-phospho-D-gluconate:NADP+ 2-oxidoreductase | NADPH + H+ + 6-Phospho-2-dehydro-D-gluconate => NADP + 6-Phospho-D-gluconate | cytosol | 1.1.1.43 | - | -
rxn01975: beta-D-Glucose-6-phosphate:NADP+ 1-oxoreductase | NADP + beta-D-Glucose 6-phosphate <=> NADPH + H+ + 6-phospho-D-glucono-1-5-lactone | cytosol | 1.1.1.49 | - | -
rxn01476: 6-Phospho-D-glucono-1,5-lactone lactonohydrolase | H2O + 6-phospho-D-glucono-1-5-lactone => H+ + 6-Phospho-D-gluconate | cytosol | 3.1.1.31 | - | -
rxn01987: Deoxyribokinase | ADP + deoxyribose-5-phosphate <=> ATP + Thyminose | cytosol | 2.7.1.15 | - | -
rxn07122: D-glucose:ubiquinone oxidoreductase | D-Glucose + Q => Gluconolactone + QH2 | cytosol | 1.1.5.2 | - | -
rxn08647: glycerate kinase | ATP + Glycerate => ADP + 2-Phospho-D-glycerate | cytosol | 2.7.1.31 | - | -